Biosynthesis of unsaturated fatty acids in Moraxella catarrhalis (strain RH4)
Subsystem of Path2Models BMID000000141520, a genome-scale metabolic model of Moraxella catarrhalis (strain RH4). It holds 15 reactions and 13 genes.
The model assigns no subsystems; reactions are grouped by the KEGG pathway of their KEGG reaction, so a group may be only a fragment of its pathway. Arrows are two-way because the pipeline did not curate directions.

1. R07765 (MNXR1839_i), EC 1.3.1.93
   H(+) + NADH(2-) + (2E)-Octadecenoyl-[acp] <=> Octadecanoyl-[acyl-carrier protein] + NAD(+)  (intracellular)
   Genes: MCR_1078

2. Acyl-[acyl-carrier-protein],hydrogen-donor:oxygen oxidoreductase (MNXR59480_i), EC 1.14.19.2
   Oleoyl-[acyl-carrier protein] + 2 H2O + an oxidized electron acceptor <=> Octadecanoyl-[acyl-carrier protein] + AH2 + dioxygen  (intracellular)
   Genes: MCR_0449

3. steroyl-CoA,hydrogen-donor:oxygen oxidoreductase (MNXR14994_i), EC 1.14.19.1
   2 H(+) + 2 ferrocytochrome b5 + stearoyl-CoA(4-) + dioxygen <=> 2 ferricytochrome b5 + 2 H2O + oleoyl-CoA(4-)  (intracellular)
   Genes: MCR_0449 or MetaCyc_GHBK_465_MONOMER

4. Oleoyl-CoA hydrolase (MNXR1991_i), EC 3.1.2.-, 3.1.2.2, 3.1.2.20
   H2O + oleoyl-CoA(4-) <=> H(+) + CoA + oleate  (intracellular)
   Genes: MCR_1811

5. R07764 (MNXR148_i), EC 4.2.1.134
   H2O + (2E)-Octadecenoyl-[acp] <=> 3-Hydroxyoctadecanoyl-[acp]  (intracellular)
   Genes: MCR_0548

6. R07763 (MNXR192_i), EC 1.1.1.100
   H(+) + 3-Oxostearoyl-[acp] + NADPH <=> 3-Hydroxyoctadecanoyl-[acp] + NADP(+)  (intracellular)
   Genes: MCR_0461 or MCR_1553

7. R07759 (MNXR60504_i), EC 1.1.1.-, 1.1.1.211, 1.1.1.330
   H(+) + 3-oxooctadecanoyl-CoA(4-) + NADPH <=> 3-hydroxyoctadecanoyl-CoA(4-) + NADP(+)  (intracellular)
   Genes: MCR_0461 or MCR_1553

8. R07762 (MNXR36453_i), EC 2.3.1.179, 2.3.1.199, 2.3.1.41
   CO(2) + 3-Oxostearoyl-[acp] + holo-[acyl-carrier protein] <=> carboxyacetyl-[acyl-carrier protein] + palmitoyl-[acyl-carrier protein]  (intracellular)
   Genes: MCR_1846 or MCR_0224

9. R07951 (MNXR44311_i), EC 4.2.1.-
   H2O + (2E,6Z,9Z,12Z,15Z,18Z)-Tetracosahexa-2,6,9,12,15,18-enoyl-CoA <=> (6Z,9Z,12Z,15Z,18Z)-3-Hydroxytetracosapenta-6,9,12,15,18-enoyl-CoA  (intracellular)
   Genes: MCR_0091

10. Stearoyl-CoA hydrolase (MNXR1990_i), EC 3.1.2.2, 3.1.2.20
   H2O + stearoyl-CoA(4-) <=> H(+) + CoA + stearate  (intracellular)
   Genes: MCR_1811

11. Palmitoyl-CoA hydrolase (MNXR1988_i), EC 3.1.2.2, 3.1.2.22
   H2O + palmitoyl-CoA <=> H(+) + palmitate + CoA  (intracellular)
   Genes: MCR_1811 or MCR_1388

12. R07935 (MNXR44302_i), EC 4.2.1.-, 4.2.1.74
   H2O + (2E,6Z,9Z,12Z,15Z,18Z,21Z)-Tetracosahepta-2,6,9,12,15,18,21-enoyl- CoA <=> (6Z,9Z,12Z,15Z,18Z,21Z)-3-Hydroxytetracosahexa-6,9,12,15,18,21- enoyl-CoA  (intracellular)
   Genes: MCR_0091

13. R08182 (MNXR60684_i), EC 3.1.2.2
   H(+) + CoA + all-cis-icosa-8,11,14-trienoate <=> dihomo γ-linolenoyl-CoA + H2O  (intracellular)
   Genes: MetaCyc_GHBK_1170_MONOMER or MetaCyc_GHBK_1868_MONOMER

14. Icosanoyl-CoA hydrolase (MNXR17903_i), EC 3.1.2.2
   H(+) + CoA + arachidate <=> icosanoyl-CoA(4-) + H2O  (intracellular)
   Genes: MetaCyc_GHBK_1170_MONOMER or MetaCyc_GHBK_1868_MONOMER

15. R08179 (MNXR60682_i), EC 3.1.2.2
   H(+) + CoA + all-cis-5,8,11,14,17-icosapentaenoate <=> eicosapentaenoyl-CoA + H2O  (intracellular)
   Genes: MetaCyc_GHBK_1170_MONOMER or MetaCyc_GHBK_1868_MONOMER